One subsystem of Path2Models BMID000000140700, a genome-scale metabolic model of Burkholderia pseudomallei (strain K96243): 26 reactions and 54 genes.
The model assigns no subsystems; reactions are grouped by the KEGG pathway of their KEGG reaction, so a group may be only a fragment of its pathway. Arrows are two-way because the pipeline did not curate directions.

- CoA + acetoacetyl-CoA(4-) <=> 2 acetyl-CoA(4-) in the intracellular. Acetyl-CoA:acetyl-CoA C-acetyltransferase (EC 2.3.1.16, 2.3.1.9), encoded by BPSL0062 or BPSL0371 or BPSL1426 or BPSL1535 or BPSL1540.
- H(+) + malonyl-CoA(5-) + ADP + phosphate <=> acetyl-CoA(4-) + ATP + bicarbonate in the intracellular. Acetyl-CoA:carbon-dioxide ligase (ADP-forming) (EC 6.4.1.2), encoded by BPSL2241 or BPSL2983 or BPSL2984 or BPSS0196 or BPSS1696.
- CoA + 3-oxopropanoate + NAD(+) <=> NADH(2-) + CO(2) + acetyl-CoA(4-) in the intracellular. 3-Oxopropanoate:NAD+ oxidoreductase (decarboxylating, CoA-acetylating) (EC 1.2.1.-, 1.2.1.18, 1.2.1.27), encoded by BPSL3420 or BPSS0619 or BPSS0743 or MetaCyc_GJNI_4295_MONOMER.
- CO(2) + acetyl-CoA(4-) + NADPH <=> CoA + 3-oxopropanoate + NADP(+) in the intracellular. 3-Oxopropanoate:NADP+ oxidoreductase (decarboxylating, CoA-acetylating) (EC 1.2.1.-, 1.2.1.18), encoded by BPSL3420 or BPSS0619 or BPSS0743.
- 3-oxopropanoate + L-alanine zwitterion <=> beta-alanine zwitterion + pyruvate in the intracellular. L-Alanine:3-oxopropanoate aminotransferase (EC 2.6.1.18), encoded by BPSL2650 or BPSS0742 or BPSS0281 or MetaCyc_GJNI_4294_MONOMER.
- 3-oxopropanoate + L-glutamate <=> beta-alanine zwitterion + 2-oxoglutarate in the intracellular. beta-alanine:2-oxoglutarate aminotransferase (EC 2.6.1.19, 2.6.1.55), encoded by BPSS0281 or BPSL2650 or BPSS0742 or MetaCyc_GJNI_3815_MONOMER.
- pyruvate + succinate(2-) <=> (2S,3R)-3-hydroxybutane-1,2,3-tricarboxylate in the intracellular. (2S,3R)-3-hydroxybutane-1,2,3-tricarboxylate pyruvate-lyase (succinate-forming) (EC 4.1.3.30), encoded by BPSS0206 or MetaCyc_GJNI_3738_MONOMER.
- (2S,3R)-3-hydroxybutane-1,2,3-tricarboxylate <=> (Z)-but-2-ene-1,2,3-tricarboxylate + H2O in the intracellular. (2S,3R)-3-Hydroxybutane-1,2,3-tricarboxylate hydro-lyase (EC 4.2.1.99), encoded by MetaCyc_GJNI_5297_MONOMER.
- (2R,3S)-2-methylcitrate <=> (Z)-but-2-ene-1,2,3-tricarboxylate + H2O in the intracellular. 2-Hydroxybutane-1,2,3-tricarboxylate hydro-lyase (EC 4.2.1.79), encoded by BPSS1725 or BPSS2161.
- H(+) + malonyl-CoA(5-) + NADPH <=> CoA + 3-oxopropanoate + NADP(+) in the intracellular. 3-oxopropanoate:NADP+ oxidoreductase (CoA-malonylating) (EC 1.2.1.-, 1.2.1.18, 1.2.1.75), encoded by BPSL3420 or BPSS0619 or BPSS0743.
- H(+) + acetoacetate <=> CO(2) + acetone in the intracellular. Acetoacetate carboxy-lyase (acetone-forming) (EC 4.1.1.4), encoded by BPSS0018 or MetaCyc_GJNI_3548_MONOMER.
- CoA + NAD(+) + (S)-methylmalonate semialdehyde <=> NADH(2-) + CO(2) + propionyl-CoA(4-) in the intracellular. (S)-Methylmalonate semialdehyde:NAD+ oxidoreductase (CoA-propanoylating) (EC 1.2.1.27), encoded by BPSL3420 or BPSS0619 or BPSS0743.
- H(+) + NADH(2-) + (R)-methylmalonyl-CoA(5-) <=> CoA + NAD(+) + (S)-methylmalonate semialdehyde in the intracellular. 3-Oxopropanoate:NAD+ oxidoreductase (decarboxylating, CoA-acetylating) (EC 1.2.1.18), encoded by BPSL3420 or BPSS0619 or BPSS0743.
- H(+) + NADH(2-) + propanal <=> propan-1-ol + NAD(+) in the intracellular. Propane-1,3-diol:NAD+ 1-oxidoreductase (EC 1.1.1.1, 1.1.1.202), encoded by MetaCyc_GJNI_5494_MONOMER or MetaCyc_GJNI_733_MONOMER or MetaCyc_GJNI_2774_MONOMER or MetaCyc_GJNI_5520_MONOMER.
- CoA + propanoyl phosphate <=> propionyl-CoA(4-) + phosphate in the intracellular. propanoyl-CoA:phosphate propanoyltransferase (EC 2.3.1.8, 2.3.1.n10), encoded by BPSS1955.
- ADP + propionyl-CoA(4-) + phosphate <=> CoA + ATP + propionate in the intracellular. Propanoate:CoA ligase (ADP-forming) (EC 6.2.1.13), encoded by BPSS2130.
- H(+) + ATP + propionate <=> diphosphate(3-) + propanoyl-AMP(1-) in the intracellular. ATP:propanoate adenylyltransferase (EC 2.8.3.1, 6.2.1.1, 6.2.1.17), encoded by BPSL1380 or BPSS0375 or BPSS0618.
- H(+) + AMP + propionyl-CoA(4-) <=> CoA + propanoyl-AMP(1-) in the intracellular. Propionyladenylate:CoA propionyltransferase (EC 6.2.1.1, 6.2.1.17), encoded by BPSL1380 or BPSS0375 or BPSS0618.
- ATP + propionate <=> propanoyl phosphate + ADP in the intracellular. ATP:propanoate phosphotransferase (EC 2.7.2.1, 2.7.2.15), encoded by BPSS1956.
- H2O + oxaloacetate + propionyl-CoA(4-) <=> H(+) + (2R,3S)-2-methylcitrate + CoA in the intracellular. propanoyl-CoA:oxaloacetate C-propanoyltransferase (thioester-hydrolysing, 1-carboxyethyl-forming) (EC 2.3.3.5, 4.1.3.31), encoded by BPSS0207.
- Electron-transferring flavoprotein + propionyl-CoA(4-) <=> a reduced electron-transfer flavoprotein + acryloyl-CoA(4-) in the intracellular. Propanoyl-CoA:(acceptor) 2,3-oxidoreductase (EC 1.3.8.7, 1.3.99.3), encoded by BPSL0061 or BPSL0483 or BPSL0614 or BPSL1234 or BPSL2329 or BPSL2498 or BPSS2029.
- H2O + acryloyl-CoA(4-) <=> 3-hydroxypropanoyl-CoA(4-) in the intracellular. 3-Hydroxypropionyl-CoA hydro-lyase (EC 4.2.1.116, 4.2.1.17), encoded by BPSL0063 or BPSL0391 or BPSL3040.
- methylglyoxal + phosphate <=> glycerone phosphate in the intracellular. glycerone-phosphate phosphate-lyase (methylglyoxal-forming) (EC 4.2.3.3), encoded by BPSL1168 or MetaCyc_GJNI_1187_MONOMER.
- NH4(+) + 2-oxobutanoate <=> 1-aminocyclopropanecarboxylic acid zwitterion + H2O in the intracellular. 1-aminocyclopropane-1-carboxylate aminohydrolase (isomerizing) (EC 3.5.99.7), encoded by BPSS1324 or MetaCyc_GJNI_4753_MONOMER or MetaCyc_GJNI_4890_MONOMER.
- ADP + phosphate + succinyl-CoA(5-) <=> CoA + succinate(2-) + ATP in the intracellular. Succinate:CoA ligase (ADP-forming) (EC 6.2.1.4, 6.2.1.5), encoded by BPSL0779 or BPSL0780.
- H(+) + CoA + succinate(2-) + GTP <=> GDP(2-) + phosphate + succinyl-CoA(5-) in the intracellular. Succinate:CoA ligase (GDP-forming) (EC 6.2.1.4), encoded by BPSL0779 or BPSL0780.

Subsystem: Propanoate metabolism